Serinicoccus-marinus (paromita98/RECONSTRUCTION-OF-GENOME-SCALE-METABOLIC-MODEL): drosopterin and aurodrosopterin biosynthesis
Organism: Serinicoccus marinus
6 reactions and 1 gene.

1. GTP 7,8-8,9-dihydrolase, EC 3.5.4.16
   H2O + GTP → 2 H+ + Formate + 7,8-Dihydroneopterin 3'-triphosphate  (cytosol)
   Genes: NZ_CP043808_1_421067_421621
   KEGG R00424; MetaNetX MNXR100453

2. formamidopyrimidine nucleoside triphosphate amidohydrolase, EC 3.5.4.16
   H2O + Formamidopyrimidine nucleoside triphosphate ⇌ H+ + Formate + 2,5-Diaminopyrimidine nucleoside triphosphate  (cytosol)
   Genes: NZ_CP043808_1_421067_421621
   MetaNetX MNXR105382

3. 2,5-Diaminopyrimidine nucleoside triphosphate mutase, EC 3.5.4.16
   2,5-Diaminopyrimidine nucleoside triphosphate ⇌ 2,5-Diamino-6-(5'-triphosphoryl-3',4'-trihydroxy-2'-oxopentyl)- amino-4-oxopyrimidine  (cytosol)
   Genes: NZ_CP043808_1_421067_421621
   KEGG R05048; MetaNetX MNXR105383

4. 2-Amino-4-hydroxy-6-(erythro-1,2,3-trihydroxypropyl) dihydropteridine triphosphate hydrolase, EC 3.5.4.16
   2,5-Diamino-6-(5'-triphosphoryl-3',4'-trihydroxy-2'-oxopentyl)- amino-4-oxopyrimidine → H2O + 7,8-Dihydroneopterin 3'-triphosphate  (cytosol)
   Genes: NZ_CP043808_1_421067_421621
   KEGG R04639; MetaNetX MNXR105370

5. GTP 8,9-hydrolase, EC 3.5.4.16
   H2O + GTP → H+ + Formamidopyrimidine nucleoside triphosphate  (cytosol)
   Genes: NZ_CP043808_1_421067_421621
   MetaNetX MNXR105308

6. Guanine aminohydrolase, EC 3.5.4.3
   H2O + H+ + Guanine → NH3 + XAN  (cytosol)
   KEGG R01676; MetaNetX MNXR100464